Pathway: Lysine degradation - Thermoanaerobacter sp. X513
KEGG pathway thx00310
Organism: Thermoanaerobacter sp. X513 (Prokaryotes > Bacteria > Clostridia > Thermoanaerobacter)
Derived from the reference map by orthology, which does not show that the pathway is active here.
Class: Metabolism > Amino acid metabolism

Reactions:
- 5-Oxopentanoate <=> Glutarate. 5-Oxopentanoate + NAD+ + H2O <=> Glutarate + NADH + H+ (R02401, EC 1.2.1.20). Catalysed by succinate-semialdehyde dehydrogenase / glutarate-semialdehyde dehydrogenase: Thet_1020.
- Enzyme N6-(dihydrolipoyl)lysine => Enzyme N6-(lipoyl)lysine. Enzyme N6-(dihydrolipoyl)lysine + NAD+ <=> Enzyme N6-(lipoyl)lysine + NADH + H+ (R07618, EC 1.8.1.4). Catalysed by dihydrolipoyl dehydrogenase: Thet_0275, Thet_0899.
- Cadaverine => 5-Aminopentanal. Cadaverine + 2-Oxoglutarate <=> 5-Aminopentanal + L-Glutamate (R12214, EC 2.6.1.82). Catalysed by putrescine aminotransferase: Thet_2097.
- (2R,5S)-2,5-Diaminohexanoate <=> 2-Amino-5-oxohexanoate. (2R,5S)-2,5-Diaminohexanoate + H2O + NAD+ <=> 2-Amino-5-oxohexanoate + Ammonia + NADH + H+ (R04687, EC 1.4.1.12). Catalysed by 2,4-diaminopentanoate dehydrogenase: Thet_1426.
- (2R,5S)-2,5-Diaminohexanoate <=> 2-Amino-5-oxohexanoate. (2R,5S)-2,5-Diaminohexanoate + H2O + NADP+ <=> 2-Amino-5-oxohexanoate + Ammonia + NADPH + H+ (R04688, EC 1.4.1.12). Catalysed by 2,4-diaminopentanoate dehydrogenase: Thet_1426.
